Glycerophospholipid metabolism in Ligilactobacillus murinus
Subsystem of Lactobacillus murinus strain KM-1 (Tjmoutinho/Lactobacillus), a genome-scale metabolic model of Ligilactobacillus murinus. It holds 9 reactions and 6 genes.
The model file names no subsystems; reactions are grouped by the subsystem or pathway that their identifiers have in BiGG, VMH, KEGG or MetaCyc, so a group may be only a fragment of its pathway.

reaction | equation | compartment | EC | gene rule | PMID
rxn00758_c: sn-Glycero-3-phosphocholine glycerophosphohydrolase | H2O + Glycerophosphocholine -> H+ + Glycerol-3-phosphate + Choline | cytosol | 3.1.4.2, 3.1.4.46 | 1622_._16_._peg_._1229 | -
rxn00612_c: sn-Glycerol-3-phosphate:NADP+ 2-oxidoreductase | NADP + Glycerol-3-phosphate <-> NADPH + H+ + Glycerone-phosphate | cytosol | 1.1.1.94 | 1622_._16_._peg_._617 or 1622_._16_._peg_._617 | -
rxn00611_c: sn-Glycerol-3-phosphate:NAD+ 2-oxidoreductase | NAD + Glycerol-3-phosphate <-> NADH + H+ + Glycerone-phosphate | cytosol | 1.1.1.8, 1.1.1.94 | 1622_._16_._peg_._617 or 1622_._16_._peg_._617 | -
rxn05919_c: Acyl-CoA:glycerone-phosphate O-acyltransferase | Glycerone-phosphate + Acyl-CoA <-> CoA + Acylglycerone phosphate | cytosol | 2.3.1.42 | 1622_._16_._peg_._241 | -
rxn01073_c: sn-Glycero-3-phosphoethanolamine glycerophosphohydrolase | H2O + Glycerophosphoethanolamine <-> H+ + Glycerol-3-phosphate + Aminoethanol | cytosol | 3.1.4.2, 3.1.4.46 | 1622_._16_._peg_._1229 | -
rxn00621_c: CTP:sn-glycerol-3-phosphate cytidylyltransferase | CTP + Glycerol-3-phosphate -> PPi + CDPglycerol | cytosol | 2.7.7.39 | - | -
rxn00539_c: ethanolamine ammonia-lyase (acetaldehyde-forming) | Aminoethanol <-> NH3 + Acetaldehyde | cytosol | 4.3.1.7 | 1622_._16_._peg_._488 | -
rxn00751_c: ATP:choline phosphotransferase | ATP + Choline <-> ADP + H+ + Phosphocholine | cytosol | 2.7.1.32 | 1622_._16_._peg_._2510 | -
rxn01479_c: CTP:ethanolamine-phosphate cytidylyltransferase | CTP + Phosphoethanolamine <-> PPi + CDPethanolamine | cytosol | 2.7.7.14 | 1622_._16_._peg_._2291 | -